# Biosynthesis of cofactors - Aliivibrio salmonicida (part 1 of 2)
KEGG pathway vsa01240
Organism: Aliivibrio salmonicida (Prokaryotes > Bacteria > other Gammaproteobacteria > Aliivibrio)
The steps and any description are KEGG's general ones. This genome's genes are matched to them by orthology.
Class: Pathway map

[Heme biosynthesis, plants and bacteria, glutamate => heme (module M00121, complete in this genome)]
1) L-Glutamate => L-Glutamyl-tRNA(Glu). tRNA(Glu) + L-Glutamate + ATP <=> L-Glutamyl-tRNA(Glu) + Diphosphate + AMP (R05578, EC 6.1.1.17). Catalysed by glutamyl-tRNA synthetase: gltX (VSAL_I2350).
2) L-Glutamyl-tRNA(Glu) => (S)-4-Amino-5-oxopentanoate. L-Glutamyl-tRNA(Glu) + NADPH + H+ <=> (S)-4-Amino-5-oxopentanoate + tRNA(Glu) + NADP+ (R04109, EC 1.2.1.70). Catalysed by glutamyl-tRNA reductase: hemA (VSAL_I0789).
3) (S)-4-Amino-5-oxopentanoate => 5-Aminolevulinate. 5-Aminolevulinate <=> (S)-4-Amino-5-oxopentanoate (R02272, EC 5.4.3.8). Catalysed by glutamate-1-semialdehyde 2,1-aminomutase: hemL (VSAL_I2572).
4) 5-Aminolevulinate => Porphobilinogen. 2 5-Aminolevulinate <=> Porphobilinogen + 2 H2O (R00036, EC 4.2.1.24). Catalysed by porphobilinogen synthase: hemB (VSAL_I3004).
5) Porphobilinogen => Hydroxymethylbilane. 4 Porphobilinogen + H2O <=> Hydroxymethylbilane + 4 Ammonia (R00084, EC 2.5.1.61). Catalysed by hydroxymethylbilane synthase: hemC (VSAL_I0220).
6) Hydroxymethylbilane => Uroporphyrinogen III. Hydroxymethylbilane <=> Uroporphyrinogen III + H2O (R03165, EC 4.2.1.75). Catalysed by uroporphyrinogen-III synthase: hemD (VSAL_I0219).
7) Uroporphyrinogen III => Coproporphyrinogen III. Uroporphyrinogen III <=> Coproporphyrinogen III + 4 CO2 (R03197, EC 4.1.1.37). Catalysed by uroporphyrinogen decarboxylase: hemE (VSAL_I2851).
8) Coproporphyrinogen III => Protoporphyrinogen IX. Coproporphyrinogen III + Oxygen <=> Protoporphyrinogen IX + 2 CO2 + 2 H2O (R03220, EC 1.3.3.3). Catalysed by coproporphyrinogen III oxidase: VSAL_II0652. Alternatively: Coproporphyrinogen III + 2 S-Adenosyl-L-methionine <=> Protoporphyrinogen IX + 2 CO2 + 2 L-Methionine + 2 5'-Deoxyadenosine (R06895, EC 1.3.98.3). Catalysed by oxygen-independent coproporphyrinogen III oxidase: hemN (VSAL_I0233).
9) Protoporphyrinogen IX => Protoporphyrin. Protoporphyrinogen IX + 3 Quinone <=> Protoporphyrin + 3 Hydroquinone (R09489, EC 1.3.5.3). Catalysed by menaquinone-dependent protoporphyrinogen oxidase: hemG (VSAL_I2977).
10) Protoporphyrin => Heme. Protoporphyrin + Fe2+ <=> Heme + 2 H+ (R00310, EC 4.98.1.1). Catalysed by protoporphyrin/coproporphyrin ferrochelatase: hemH (VSAL_I0816).

[Menaquinone biosynthesis, chorismate (+ polyprenyl-PP) => menaquinol (module M00116, complete in this genome)]
1) Chorismate <=> Isochorismate (R01717, EC 5.4.4.2). Catalysed by menaquinone-specific isochorismate synthase: menF (VSAL_I1098).
2) Isochorismate => 2-Succinyl-5-enolpyruvyl-6-hydroxy-3-cyclohexene-1-carboxylate. Isochorismate + 2-Oxoglutarate <=> 2-Succinyl-5-enolpyruvyl-6-hydroxy-3-cyclohexene-1-carboxylate + CO2 (R08165, EC 2.2.1.9). Catalysed by 2-succinyl-5-enolpyruvyl-6-hydroxy-3-cyclohexene-1-carboxylate synthase: menD (VSAL_I1099).
3) 2-Succinyl-5-enolpyruvyl-6-hydroxy-3-cyclohexene-1-carboxylate => (1R,6R)-6-Hydroxy-2-succinylcyclohexa-2,4-diene-1-carboxylate. 2-Succinyl-5-enolpyruvyl-6-hydroxy-3-cyclohexene-1-carboxylate <=> (1R,6R)-6-Hydroxy-2-succinylcyclohexa-2,4-diene-1-carboxylate + Pyruvate (R08166, EC 4.2.99.20). Catalysed by 2-succinyl-6-hydroxy-2,4-cyclohexadiene-1-carboxylate synthase: VSAL_I1100.
4) (1R,6R)-6-Hydroxy-2-succinylcyclohexa-2,4-diene-1-carboxylate => 2-Succinylbenzoate. 2-Succinylbenzoate + H2O <=> (1R,6R)-6-Hydroxy-2-succinylcyclohexa-2,4-diene-1-carboxylate (R04031, EC 4.2.1.113). Catalysed by o-succinylbenzoate synthase: menC (VSAL_I1102).
5) 2-Succinylbenzoate => 2-Succinylbenzoyl-CoA. ATP + 2-Succinylbenzoate + CoA <=> AMP + Diphosphate + 2-Succinylbenzoyl-CoA (R04030, EC 6.2.1.26). Catalysed by o-succinylbenzoate---CoA ligase: menE (VSAL_I1103).
6) 2-Succinylbenzoyl-CoA => 1,4-Dihydroxy-2-naphthoyl-CoA. 2-Succinylbenzoyl-CoA <=> 1,4-Dihydroxy-2-naphthoyl-CoA + H2O (R07263, EC 4.1.3.36). Catalysed by naphthoate synthase: menB (VSAL_I1101).
7) 1,4-Dihydroxy-2-naphthoyl-CoA => 1,4-Dihydroxy-2-naphthoate. 1,4-Dihydroxy-2-naphthoyl-CoA + H2O <=> 1,4-Dihydroxy-2-naphthoate + CoA (R07262, EC 3.1.2.28). Catalysed by 1,4-dihydroxy-2-naphthoyl-CoA hydrolase: VSAL_II0531.
8) 1,4-Dihydroxy-2-naphthoate + all-trans-Polyprenyl diphosphate => Demethylmenaquinol. all-trans-Polyprenyl diphosphate + 1,4-Dihydroxy-2-naphthoate <=> Demethylmenaquinol + Diphosphate + CO2 (R10757, EC 2.5.1.74). Catalysed by 1,4-dihydroxy-2-naphthoate polyprenyltransferase: menA (VSAL_I0293).
9) Demethylmenaquinol => Menaquinol. Demethylmenaquinol + S-Adenosyl-L-methionine <=> Menaquinol + S-Adenosyl-L-homocysteine (R09736, EC 2.1.1.163). Catalysed by demethylmenaquinone methyltransferase / 2-methoxy-6-polyprenyl-1,4-benzoquinol methylase: ubiE (VSAL_I2996).

[Ubiquinone biosynthesis, prokaryotes, chorismate (+ polyprenyl-PP) => ubiquinol (module M00117, complete in this genome)]
1) Chorismate <=> 4-Hydroxybenzoate. 4-Hydroxybenzoate + Pyruvate <=> Chorismate (R01302, EC 4.1.3.40). Catalysed by chorismate lyase: ubiC (VSAL_I2896).
2) 4-Hydroxybenzoate + all-trans-Polyprenyl diphosphate => 4-Hydroxy-3-polyprenylbenzoate. all-trans-Polyprenyl diphosphate + 4-Hydroxybenzoate <=> 4-Hydroxy-3-polyprenylbenzoate + Diphosphate (R05000, EC 2.5.1.39). Catalysed by 4-hydroxybenzoate polyprenyltransferase: ubiA (VSAL_I2895).
3) 4-Hydroxy-3-polyprenylbenzoate => 2-Polyprenylphenol. 2-Polyprenylphenol + CO2 <=> 4-Hydroxy-3-polyprenylbenzoate (R04985, EC 4.1.1.98). Catalysed by 4-hydroxy-3-polyprenylbenzoate decarboxylase: ubiD (VSAL_I0150); flavin prenyltransferase: VSAL_I0348.
4) 2-Polyprenylphenol => 2-Polyprenyl-6-hydroxyphenol. 2-Polyprenylphenol + NADPH + H+ + Oxygen <=> 2-Polyprenyl-6-hydroxyphenol + NADP+ + H2O (R08768, EC 1.14.13.240). Catalysed by 2-polyprenylphenol 6-hydroxylase: VSAL_I2537.
5) 2-Polyprenyl-6-hydroxyphenol => 2-Polyprenyl-6-methoxyphenol. 2-Polyprenyl-6-hydroxyphenol + S-Adenosyl-L-methionine <=> 2-Polyprenyl-6-methoxyphenol + S-Adenosyl-L-homocysteine (R08769, EC 2.1.1.222). Catalysed by 2-polyprenyl-6-hydroxyphenyl methylase / 3-demethylubiquinone-9 3-methyltransferase: ubiG (VSAL_I1768).
6) 2-Polyprenyl-6-methoxyphenol => 2-Methoxy-6-all-trans-polyprenyl-1,4-benzoquinol. 2-Polyprenyl-6-methoxyphenol + Oxygen <=> 2-Methoxy-6-all-trans-polyprenyl-1,4-benzoquinol + H2O (R12658, EC 1.14.13.-). Catalysed by 2-octaprenyl-6-methoxyphenol hydroxylase: ubiH (VSAL_I2538).
7) 2-Methoxy-6-all-trans-polyprenyl-1,4-benzoquinol => 5-Methoxy-2-methyl-3-(all-trans-polyprenyl)benzene-1,4-diol. S-Adenosyl-L-methionine + 2-Methoxy-6-all-trans-polyprenyl-1,4-benzoquinol <=> S-Adenosyl-L-homocysteine + 5-Methoxy-2-methyl-3-(all-trans-polyprenyl)benzene-1,4-diol (R09737, EC 2.1.1.201). Catalysed by demethylmenaquinone methyltransferase / 2-methoxy-6-polyprenyl-1,4-benzoquinol methylase: ubiE.
8) 5-Methoxy-2-methyl-3-(all-trans-polyprenyl)benzene-1,4-diol => 3-Demethylubiquinol. 5-Methoxy-2-methyl-3-(all-trans-polyprenyl)benzene-1,4-diol + Reduced acceptor + Oxygen <=> 3-Demethylubiquinol + Acceptor + H2O (R12067, EC 1.14.99.60). Catalysed by 3-demethoxyubiquinol 3-hydroxylase: ubiF (VSAL_I0997).
9) 3-Demethylubiquinol => Ubiquinol. S-Adenosyl-L-methionine + 3-Demethylubiquinol <=> S-Adenosyl-L-homocysteine + Ubiquinol (R12657, EC 2.1.1.64). Catalysed by 2-polyprenyl-6-hydroxyphenyl methylase / 3-demethylubiquinone-9 3-methyltransferase: ubiG.

[Thiamine biosynthesis, prokaryotes, AIR (+ DXP/tyrosine) => TMP/TPP (module M00127, complete in this genome)]
1) Sulfur-carrier protein => Adenylyl-[sulfur-carrier protein]. Sulfur-carrier protein + ATP <=> Adenylyl-[sulfur-carrier protein] + Diphosphate (R07459, EC 2.7.7.73). Catalysed by sulfur carrier protein ThiS adenylyltransferase: thiF (VSAL_I2985).
2) Adenylyl-[sulfur-carrier protein] => Thiocarboxy-[sulfur-carrier protein]. [Enzyme]-S-sulfanylcysteine + Adenylyl-[sulfur-carrier protein] + Reduced acceptor <=> AMP + Thiocarboxy-[sulfur-carrier protein] + [Enzyme]-cysteine + Acceptor (R07461, EC 2.8.1.4). Catalysed by tRNA uracil 4-sulfurtransferase: thiI (VSAL_I0938).
3) New starting compound: L-Tyrosine => Iminoglycine. L-Tyrosine + S-Adenosyl-L-methionine + Reduced acceptor <=> Iminoglycine + 4-Cresol + 5'-Deoxyadenosine + L-Methionine + Acceptor (R10246, EC 4.1.99.19). Catalysed by 2-iminoacetate synthase: thiH (VSAL_I2988).
4) 1-Deoxy-D-xylulose 5-phosphate + Iminoglycine + Thiocarboxy-[sulfur-carrier protein] => 2-[(2R,5Z)-2-Carboxy-4-methylthiazol-5(2H)-ylidene]ethyl phosphate. 1-Deoxy-D-xylulose 5-phosphate + Iminoglycine + Thiocarboxy-[sulfur-carrier protein] <=> 2-[(2R,5Z)-2-Carboxy-4-methylthiazol-5(2H)-ylidene]ethyl phosphate + Sulfur-carrier protein + 2 H2O (R10247, EC 2.8.1.10). Catalysed by thiazole synthase: thiG (VSAL_I2987).
5) 2-[(2R,5Z)-2-Carboxy-4-methylthiazol-5(2H)-ylidene]ethyl phosphate => 2-(2-Carboxy-4-methylthiazol-5-yl)ethyl phosphate. Reaction R09977. No gene is listed for this step.
6) New starting compound: Aminoimidazole ribotide => 4-Amino-2-methyl-5-(phosphooxymethyl)pyrimidine. Aminoimidazole ribotide + S-Adenosyl-L-methionine <=> 4-Amino-2-methyl-5-(phosphooxymethyl)pyrimidine + 5'-Deoxyadenosine + L-Methionine + Formate + CO (R03472, EC 4.1.99.17). Catalysed by phosphomethylpyrimidine synthase: thiC (VSAL_I2983).
7) 4-Amino-2-methyl-5-(phosphooxymethyl)pyrimidine => 4-Amino-5-hydroxymethyl-2-methylpyrimidine diphosphate. ATP + 4-Amino-2-methyl-5-(phosphooxymethyl)pyrimidine <=> ADP + 4-Amino-5-hydroxymethyl-2-methylpyrimidine diphosphate (R04509, EC 2.7.4.7). Catalysed by hydroxymethylpyrimidine/phosphomethylpyrimidine kinase: thiD (VSAL_II0486).
8) 4-Amino-5-hydroxymethyl-2-methylpyrimidine diphosphate + 2-(2-Carboxy-4-methylthiazol-5-yl)ethyl phosphate => Thiamin monophosphate. 4-Amino-5-hydroxymethyl-2-methylpyrimidine diphosphate + 2-(2-Carboxy-4-methylthiazol-5-yl)ethyl phosphate <=> Thiamin monophosphate + Diphosphate + CO2 (R10712, EC 2.5.1.3). Catalysed by thiamine-phosphate pyrophosphorylase: thiE (VSAL_I2984), thiE (VSAL_II0492).
9) Thiamin monophosphate => Thiamin diphosphate. ATP + Thiamin monophosphate <=> ADP + Thiamin diphosphate (R00617, EC 2.7.4.16). Catalysed by thiamine-monophosphate kinase: thiL (VSAL_I0927).

[Tetrahydrofolate biosynthesis, GTP => THF (module M00126, complete in this genome)]
1) GTP => Formamidopyrimidine nucleoside triphosphate. GTP + H2O <=> Formamidopyrimidine nucleoside triphosphate (R00428, EC 3.5.4.16). Catalysed by GTP cyclohydrolase IA: folE (VSAL_I1933).
2) Formamidopyrimidine nucleoside triphosphate => 2,5-Diaminopyrimidine nucleoside triphosphate. Formamidopyrimidine nucleoside triphosphate + H2O <=> 2,5-Diaminopyrimidine nucleoside triphosphate + Formate (R05046, EC 3.5.4.16). Catalysed by GTP cyclohydrolase IA: folE.
3) 2,5-Diaminopyrimidine nucleoside triphosphate <=> 2,5-Diamino-6-(5'-triphosphoryl-3',4'-trihydroxy-2'-oxopentyl)-amino-4-oxopyrimidine (R05048, EC 3.5.4.16). Catalysed by GTP cyclohydrolase IA: folE.
4) 2,5-Diamino-6-(5'-triphosphoryl-3',4'-trihydroxy-2'-oxopentyl)-amino-4-oxopyrimidine => 7,8-Dihydroneopterin 3'-triphosphate. 7,8-Dihydroneopterin 3'-triphosphate + H2O <=> 2,5-Diamino-6-(5'-triphosphoryl-3',4'-trihydroxy-2'-oxopentyl)-amino-4-oxopyrimidine (R04639, EC 3.5.4.16). Catalysed by GTP cyclohydrolase IA: folE.
5) 7,8-Dihydroneopterin 3'-triphosphate => Dihydroneopterin phosphate. 7,8-Dihydroneopterin 3'-triphosphate + H2O <=> Dihydroneopterin phosphate + Diphosphate (R04638, EC 3.6.1.67). Catalysed by dihydroneopterin triphosphate diphosphatase: VSAL_I1472.
6) Dihydroneopterin phosphate => 7,8-Dihydroneopterin. Reaction R04621. No gene is listed for this step.
7) 7,8-Dihydroneopterin => 6-(Hydroxymethyl)-7,8-dihydropterin. 7,8-Dihydroneopterin <=> Glycolaldehyde + 6-(Hydroxymethyl)-7,8-dihydropterin (R03504, EC 4.1.2.25). Catalysed by 7,8-dihydroneopterin aldolase/epimerase/oxygenase: folB (VSAL_I2692).
8) 6-(Hydroxymethyl)-7,8-dihydropterin => 6-Hydroxymethyl-7,8-dihydropterin diphosphate. ATP + 6-(Hydroxymethyl)-7,8-dihydropterin <=> AMP + 6-Hydroxymethyl-7,8-dihydropterin diphosphate (R03503, EC 2.7.6.3). Catalysed by 2-amino-4-hydroxy-6-hydroxymethyldihydropteridine diphosphokinase: folK (VSAL_I2608), VSAL_I2691.
9) From the product of step 7: 6-(Hydroxymethyl)-7,8-dihydropterin => Dihydropteroate. 6-(Hydroxymethyl)-7,8-dihydropterin + 4-Aminobenzoate <=> Dihydropteroate + H2O (R03066, EC 2.5.1.15). Catalysed by dihydropteroate synthase: folP (VSAL_I0593).
10) From the product of step 8: 6-Hydroxymethyl-7,8-dihydropterin diphosphate => Dihydropteroate. 6-Hydroxymethyl-7,8-dihydropterin diphosphate + 4-Aminobenzoate <=> Diphosphate + Dihydropteroate (R03067, EC 2.5.1.15). Catalysed by dihydropteroate synthase: folP.
11) Dihydropteroate => Dihydrofolate. ATP + Dihydropteroate + L-Glutamate <=> ADP + Orthophosphate + Dihydrofolate (R02237, EC 6.3.2.12, 6.3.2.17). Catalysed by dihydrofolate synthase / folylpolyglutamate synthase: folC (VSAL_I1077).
12) Dihydrofolate <=> Tetrahydrofolate. Tetrahydrofolate + NAD+ <=> Dihydrofolate + NADH + H+ (R00936, EC 1.5.1.3). Catalysed by dihydrofolate reductase: folA (VSAL_I0366). Alternatively: Tetrahydrofolate + NADP+ <=> Dihydrofolate + NADPH + H+ (R00939, EC 1.5.1.3). Catalysed by dihydrofolate reductase: folA.

[Pyridoxal phosphate biosynthesis, erythrose-4P => pyridoxal-P (module M00124, complete in this genome)]
1) D-Erythrose 4-phosphate <=> 4-Phospho-D-erythronate. D-Erythrose 4-phosphate + NAD+ + H2O <=> 4-Phospho-D-erythronate + NADH + H+ (R01825, EC 1.2.1.72). Catalysed by D-erythrose 4-phosphate dehydrogenase: epd (VSAL_I0555).
2) 4-Phospho-D-erythronate <=> 2-Oxo-3-hydroxy-4-phosphobutanoate. 4-Phospho-D-erythronate + NAD+ <=> 2-Oxo-3-hydroxy-4-phosphobutanoate + NADH + H+ (R04210, EC 1.1.1.290). Catalysed by erythronate-4-phosphate dehydrogenase: pdxB (VSAL_I1072).
3) 2-Oxo-3-hydroxy-4-phosphobutanoate <=> O-Phospho-4-hydroxy-L-threonine. O-Phospho-4-hydroxy-L-threonine + 2-Oxoglutarate <=> 2-Oxo-3-hydroxy-4-phosphobutanoate + L-Glutamate (R05085, EC 2.6.1.52). Catalysed by phosphoserine aminotransferase: serC (VSAL_I2041), serC (VSAL_I2078).
4) O-Phospho-4-hydroxy-L-threonine => 2-Amino-3-oxo-4-phosphonooxybutyrate. O-Phospho-4-hydroxy-L-threonine + NAD+ <=> 2-Amino-3-oxo-4-phosphonooxybutyrate + NADH + H+ (R05681, EC 1.1.1.262). Catalysed by 4-hydroxythreonine-4-phosphate dehydrogenase: pdxA (VSAL_I0369).
5) 2-Amino-3-oxo-4-phosphonooxybutyrate => 3-Amino-2-oxopropyl phosphate. 2-Amino-3-oxo-4-phosphonooxybutyrate <=> 3-Amino-2-oxopropyl phosphate + CO2 (R07406, EC 1.1.1.262). Catalysed by 4-hydroxythreonine-4-phosphate dehydrogenase: pdxA.
6) 3-Amino-2-oxopropyl phosphate => Pyridoxine phosphate. 3-Amino-2-oxopropyl phosphate + 1-Deoxy-D-xylulose 5-phosphate <=> Pyridoxine phosphate + Orthophosphate + 2 H2O (R05838, EC 2.6.99.2). Catalysed by pyridoxine 5-phosphate synthase: pdxJ (VSAL_I2522).
7) Pyridoxine phosphate => Pyridoxal phosphate. Pyridoxine phosphate + Oxygen <=> Hydrogen peroxide + Pyridoxal phosphate (R00278, EC 1.4.3.5). Catalysed by pyridoxamine 5'-phosphate oxidase: pdxH (VSAL_II0021).

[De novo pyrimidine biosynthesis, glutamine (+ PRPP) => UMP (module M00051, complete in this genome)]
1) L-Glutamine => Carbamoyl phosphate. 2 ATP + L-Glutamine + HCO3- + H2O <=> 2 ADP + Orthophosphate + L-Glutamate + Carbamoyl phosphate (R00575, EC 6.3.5.5). Catalysed by carbamoyl-phosphate synthase large subunit: carB (VSAL_I0586); carbamoyl-phosphate synthase small subunit: carA (VSAL_I0585).
2) Carbamoyl phosphate => N-Carbamoyl-L-aspartate. Carbamoyl phosphate + L-Aspartate <=> Orthophosphate + N-Carbamoyl-L-aspartate (R01397, EC 2.1.3.2). Catalysed by aspartate carbamoyltransferase catalytic subunit: pyrB (VSAL_I0519); aspartate carbamoyltransferase regulatory subunit: pyrI (VSAL_I0518).
3) N-Carbamoyl-L-aspartate => (S)-Dihydroorotate. (S)-Dihydroorotate + H2O <=> N-Carbamoyl-L-aspartate (R01993, EC 3.5.2.3). Catalysed by dihydroorotase: VSAL_I0106, pyrC (VSAL_II0468).
4) (S)-Dihydroorotate => Orotate. (S)-Dihydroorotate + Quinone <=> Orotate + Hydroquinone (R01868, EC 1.3.5.2). Catalysed by dihydroorotate dehydrogenase: pyrD (VSAL_I1549).
5) Orotate + 5-Phospho-alpha-D-ribose 1-diphosphate => Orotidine 5'-phosphate. Orotidine 5'-phosphate + Diphosphate <=> Orotate + 5-Phospho-alpha-D-ribose 1-diphosphate (R01870, EC 2.4.2.10). Catalysed by orotate phosphoribosyltransferase: pyrE (VSAL_I0206).
6) Orotidine 5'-phosphate => UMP. Orotidine 5'-phosphate <=> UMP + CO2 (R00965, EC 4.1.1.23). Catalysed by orotidine-5'-phosphate decarboxylase: pyrF (VSAL_I2225).

[Pyrimidine ribonucleotide biosynthesis, UMP => UDP/UTP,CDP/CTP (module M00052, complete in this genome)]
1) UMP <=> UDP. ATP + UMP <=> ADP + UDP (R00158, EC 2.7.4.22). Catalysed by uridylate kinase: pyrH (VSAL_I2425).
2) UDP <=> UTP. ATP + UDP <=> ADP + UTP (R00156, EC 2.7.4.6). Catalysed by nucleoside-diphosphate kinase: ndk (VSAL_I0725).
3) UTP => CTP. ATP + UTP + Ammonia <=> ADP + Orthophosphate + CTP (R00571, EC 6.3.4.2). Catalysed by CTP synthase: pyrG (VSAL_I2515). Alternatively: ATP + UTP + L-Glutamine + H2O <=> ADP + Orthophosphate + CTP + L-Glutamate (R00573, EC 6.3.4.2). Catalysed by CTP synthase: pyrG.
4) CTP <=> CDP. ATP + CDP <=> ADP + CTP (R00570, EC 2.7.4.6). Catalysed by nucleoside-diphosphate kinase: ndk.

[NAD biosynthesis, aspartate => quinolinate => NAD (module M00115, complete in this genome)]
1) L-Aspartate => Iminoaspartate. L-Aspartate + Oxygen <=> Iminoaspartate + Hydrogen peroxide (R00481, EC 1.4.3.16). Catalysed by L-aspartate oxidase: nadB (VSAL_I2532).
2) Iminoaspartate => Quinolinate. Quinolinate + 2 H2O + Orthophosphate <=> Iminoaspartate + Glycerone phosphate (R04292, EC 2.5.1.72). Catalysed by quinolinate synthase: nadA (VSAL_I1901).
3) Quinolinate => Nicotinate D-ribonucleotide. Nicotinate D-ribonucleotide + Diphosphate + CO2 <=> Quinolinate + 5-Phospho-alpha-D-ribose 1-diphosphate (R03348, EC 2.4.2.19). Catalysed by nicotinate-nucleotide pyrophosphorylase (carboxylating): nadC (VSAL_I2628).
4) Nicotinate D-ribonucleotide => Deamino-NAD+. ATP + Nicotinate D-ribonucleotide <=> Diphosphate + Deamino-NAD+ (R03005, EC 2.7.7.18). Catalysed by nicotinate-nucleotide adenylyltransferase: VSAL_II0608.
5) Deamino-NAD+ => NAD+. ATP + Deamino-NAD+ + Ammonia <=> AMP + Diphosphate + NAD+ (R00189, EC 6.3.1.5). Catalysed by NAD+ synthase: nadE (VSAL_II0607).

[Coenzyme A biosynthesis, pantothenate => CoA (module M00120, complete in this genome)]
1) Pantothenate => D-4'-Phosphopantothenate. ATP + Pantothenate <=> ADP + D-4'-Phosphopantothenate (R03018, EC 2.7.1.33). Catalysed by type I pantothenate kinase: coaA (VSAL_I2875).
2) D-4'-Phosphopantothenate => (R)-4'-Phosphopantothenoyl-L-cysteine. CTP + D-4'-Phosphopantothenate + L-Cysteine <=> CMP + Diphosphate + (R)-4'-Phosphopantothenoyl-L-cysteine (R04231, EC 6.3.2.5). Catalysed by phosphopantothenoylcysteine decarboxylase / phosphopantothenate---cysteine ligase: coaBC (VSAL_I0193).
3) (R)-4'-Phosphopantothenoyl-L-cysteine => Pantetheine 4'-phosphate. (R)-4'-Phosphopantothenoyl-L-cysteine <=> Pantetheine 4'-phosphate + CO2 (R03269, EC 4.1.1.36). Catalysed by phosphopantothenoylcysteine decarboxylase / phosphopantothenate---cysteine ligase: coaBC.
4) Pantetheine 4'-phosphate => Dephospho-CoA. ATP + Pantetheine 4'-phosphate <=> Diphosphate + Dephospho-CoA (R03035, EC 2.7.7.3). Catalysed by pantetheine-phosphate adenylyltransferase: coaD (VSAL_I0186).
5) Dephospho-CoA => CoA. ATP + Dephospho-CoA <=> ADP + CoA (R00130, EC 2.7.1.24). Catalysed by dephospho-CoA kinase: coaE (VSAL_I2633).

[Biotin biosynthesis, pimeloyl-ACP/CoA => biotin (module M00123, complete in this genome)]
1) Pimeloyl-[acyl-carrier protein] => 8-Amino-7-oxononanoate. Pimeloyl-[acyl-carrier protein] + L-Alanine <=> 8-Amino-7-oxononanoate + Acyl-carrier protein + CO2 (R10124, EC 2.3.1.47). Catalysed by 8-amino-7-oxononanoate synthase: bioF (VSAL_II0859).
2) New starting compound: Pimeloyl-CoA => 8-Amino-7-oxononanoate. Pimeloyl-CoA + L-Alanine <=> 8-Amino-7-oxononanoate + CoA + CO2 (R03210, EC 2.3.1.47). Catalysed by 8-amino-7-oxononanoate synthase: bioF.
3) 8-Amino-7-oxononanoate => 7,8-Diaminononanoate. S-Adenosyl-L-methionine + 8-Amino-7-oxononanoate <=> S-Adenosyl-4-methylthio-2-oxobutanoate + 7,8-Diaminononanoate (R03231, EC 2.6.1.62). Catalysed by adenosylmethionine---8-amino-7-oxononanoate aminotransferase: bioA (VSAL_II0861).
4) 7,8-Diaminononanoate => Dethiobiotin. ATP + 7,8-Diaminononanoate + CO2 <=> ADP + Orthophosphate + Dethiobiotin (R03182, EC 6.3.3.3). Catalysed by dethiobiotin synthetase: bioD (VSAL_II0857).
5) Dethiobiotin => Biotin. Dethiobiotin + Sulfur donor + 2 S-Adenosyl-L-methionine + 2 e- + 2 H+ <=> Biotin + 2 L-Methionine + 2 5'-Deoxyadenosine (R01078, EC 2.8.1.6). Catalysed by biotin synthase: bioB (VSAL_II0860).
